model_Formicicum_BIT2 (pg42876/Formicicum_project): Anaplerotic Reactions
Organism: an organism or community that the file does not name
4 reactions and 5 genes.
The model file names no subsystems; reactions are grouped by the subsystem or pathway that their identifiers have in BiGG, VMH, KEGG or MetaCyc, so a group may be only a fragment of its pathway.

- NADP+ + L-Malate => Pyruvate + NADPH + CO2 in the cytosol. mal__L_c + nadp_c → co2_c + nadph_c + pyr_c (EC 1.1.1.40), encoded by EKF86892.
- L-Malate + NAD+ => Pyruvate + NADH + CO2 in the cytosol. mal__L_c + nad_c → co2_c + nadh_c + pyr_c (EC 1.1.1.38, 1.1.1.39), encoded by EKF86892.
- Diphosphate + H2O => H+ + 2 Phosphate in the cytosol. h2o_c + ppi_c → h_c + 2.0 pi_c (EC 3.6.1.1), encoded by EKF85483 or EKF85988 or EKF86948 or EKF85987.
- Inorganic triphosphate + H2O => Diphosphate + H+ + Phosphate in the cytosol. h2o_c + pppi_c → h_c + pi_c + ppi_c (EC 3.6.1.25), encoded by EKF86948.